Limonene and pinene degradation in Streptococcus mitis
Subsystem of 28037.212 (emmamglass/ProbioticsAndWomensHealth), a genome-scale metabolic model of Streptococcus mitis. It holds 4 reactions and 1 gene.
The model file names no subsystems; reactions are grouped by the subsystem or pathway that their identifiers have in BiGG, VMH, KEGG or MetaCyc, so a group may be only a fragment of its pathway.
The model names genes by KEGG entries, such as rha:RHA1_ro09085. These are probably homologs, not this organism's own genes.

1. limonene,NADPH:oxygen oxidoreductase (rxn16230_c), EC 1.14.13.107
   (+)-Limonene + NADPH + O2 + H+ => Limonene oxide + H2O + NADP  (cytosol)
   Genes: rha:RHA1_ro09085

2. (S)-limonene,NADH:oxygen oxidoreductase (rxn16222_c), EC 1.14.13.107
   Limonene + NADH + O2 + H+ => (4S)-Limonene-1,2-epoxide + H2O + NAD  (cytosol)
   Genes: rha:RHA1_ro09085

3. Limonene 1,2-Monooxygenase (rxn04264_c), EC 1.14.13.107
   NADH + O2 + H+ + (+)-Limonene => H2O + NAD + Limonene oxide  (cytosol)
   Genes: rha:RHA1_ro09085

4. (S)-limonene,NADPH:oxygen oxidoreductase (rxn16226_c), EC 1.14.13.107
   NADPH + O2 + H+ + Limonene => H2O + NADP + (4S)-Limonene-1,2-epoxide  (cytosol)
   Genes: rha:RHA1_ro09085